Model Exported from COBRA Toolbox (emilpaulitz/PCM): MetaCyc:NAD salvage (plants)
Organism: an organism or community that the file does not name
5 reactions and 1 gene.

reaction | equation | compartment | EC | gene rule | PMID
R00103: NAD+ phosphohydrolase | H2O, water + NAD+ => Adenosine 5-monophosphate + 2 H+, proton + Nicotinamide D-ribonucleotide | chloroplast | 3.6.1.22, 3.6.1.9 | At5g20070 | -
R01268: nicotinamide amidohydrolase | H2O, water + H+, proton + Nicotinamide => Ammonia + Nicotinate | chloroplast | 3.5.1.19 | - | -
R01724: 5-phospho-alpha-D-ribose 1-diphosphate:nicotinate ligase (ADP, diphosphate-forming) | H2O, water + Adenosine 5-triphosphate + 5-Phosphoribosyl 1-pyrophosphate + Nicotinate => Adenosine 5-diphosphate + Orthophosphate + Diphosphate, Pyrophosphate + H+, proton + Nicotinic acid ribonucleotide | chloroplast | 6.3.4.21 | - | -
R03005: ATP:nicotinamide-nucleotide adenylyltransferase | Adenosine 5-triphosphate + H+, proton + Nicotinic acid ribonucleotide => Diphosphate, Pyrophosphate + Deamino-NAD+ | chloroplast | 2.7.7.1, 2.7.7.18 | - | -
R00257: deamido-NAD+:L-glutamine amido-ligase (AMP-forming) | H2O, water + Adenosine 5-triphosphate + Glutamine + Deamino-NAD+ => NAD+ + Diphosphate, Pyrophosphate + Adenosine 5-monophosphate + Glutamate + H+, proton | chloroplast | 6.3.5.1 | - | -